fatty acid elongation -- saturated in an organism or community that the file does not name
Subsystem of SRR22360819_bin.12 (ParkinsonLab/Chicken_microbiome), a genome-scale metabolic model of an organism or community that the file does not name. It holds 7 reactions and 1 gene.

reaction | equation | compartment | EC | gene rule | PMID
rxn05343_c0: Octanoyl-[acyl-carrier protein]:malonyl-[acyl-carrier-protein] C-acyltransferase (decarboxylating) | H+ + Octanoyl-ACP + Malonyl-acyl-carrierprotein- → CO2 + 3-oxodecanoyl-acp + ACP | cytosol | 2.3.1.180 | k141_4528_1442_501 | -
rxn05344_c0: Tetradecanoyl-[acyl-carrier protein]:malonyl-[acyl-carrier-protein] C-acyltransferase (decarboxylating) | H+ + Malonyl-acyl-carrierprotein- + Myristoyl-ACP → CO2 + ACP + 3-oxohexadecanoyl-acp | cytosol | 2.3.1.180 | k141_4528_1442_501 | -
rxn05345_c0: dodecanoyl-[acyl-carrier-protein]:malonyl-[acyl-carrier-protein] C-acyltransferase (decarboxylating) | H+ + Malonyl-acyl-carrierprotein- + Dodecanoyl-ACP → CO2 + ACP + 3-oxotetradecanoyl-acp | cytosol | 2.3.1.180 | k141_4528_1442_501 | -
rxn05346_c0: butyryl-[acyl-carrier protein]:malonyl-[acyl-carrier-protein] C-acyltransferase (decarboxylating) | H+ + Malonyl-acyl-carrierprotein- + Butyryl-ACP → CO2 + ACP + 3-Oxohexanoyl-[acp] | cytosol | 2.3.1.180 | k141_4528_1442_501 | -
rxn05347_c0: Acyl-[acyl-carrier-protein]:malonyl-[acyl-carrier-protein] C-acyltransferase (decarboxylating) | H+ + Malonyl-acyl-carrierprotein- + Acetyl-ACP → CO2 + ACP + Acetoacetyl-ACP | cytosol | 2.3.1.180 | k141_4528_1442_501 | -
rxn05348_c0: Decanoyl-[acyl-carrier protein]:malonyl-[acyl-carrier-protein] C-acyltransferase (decarboxylating) | H+ + Malonyl-acyl-carrierprotein- + Decanoyl-ACP → CO2 + ACP + 3-oxododecanoyl-acp | cytosol | 2.3.1.180 | k141_4528_1442_501 | -
rxn05350_c0: hexanoyl-[acyl-carrier protein]:malonyl-[acyl-carrier-protein] C-acyltransferase (decarboxylating) | H+ + Malonyl-acyl-carrierprotein- + Hexanoyl-ACP → CO2 + ACP + 3-oxooctanoyl-acp | cytosol | 2.3.1.180 | k141_4528_1442_501 | -